Cardiolipin Biosynthesis CL(18:1(11Z)/22:5(7Z,10Z,13Z,16Z,19Z)/22:5(4Z,7Z,10Z,13Z,16Z)/22:5(7Z,10Z,13Z,16Z,19Z)) (SMP0079033, PW080049)

Organism: Bos taurus
Category: Metabolic

Summary:
Cardiolipin (CL) is an important component of the inner mitochondrial membrane where it constitutes about 20% of the total lipid composition. It is essential for the optimal function of numerous enzymes that are involved in mitochondrial energy metabolism. (Wikipedia) Cardiolipin biosynthesis occurs mainly in the mitochondria, but there also exists an alternative synthesis route for CDP-diacylglycerol that takes place in the endoplasmic reticulum. This second route may supplement this pathway. All membrane-localized enzymes are coloured dark green in the image. First, dihydroxyacetone phosphate (or glycerone phosphate) from glycolysis is used by the cytosolic enzyme glycerol-3-phosphate dehydrogenase [NAD(+)] to synthesize sn-glycerol 3-phosphate. Second, the mitochondrial outer membrane enzyme glycerol-3-phosphate acyltransferase esterifies an acyl-group to the sn-1 position of sn-glycerol 3-phosphate to form 1-acyl-sn-glycerol 3-phosphate (lysophosphatidic acid or LPA). Third, the enzyme 1-acyl-sn-glycerol-3-phosphate acyltransferase converts LPA into phosphatidic acid (PA or 1,2-diacyl-sn-glycerol 3-phosphate) by esterifying an acyl-group to the sn-2 position of the glycerol backbone. PA is then transferred to the inner mitochondrial membrane to continue cardiolipin synthesis. Fourth, magnesium-dependent phosphatidate cytidylyltransferase catalyzes the conversion of PA into CDP-diacylglycerol. Fifth, CDP-diacylglycerol--glycerol-3-phosphate 3-phosphatidyltransferase synthesizes phosphatidylglycerophosphate (PGP). Sixth, phosphatidylglycerophosphatase and protein-tyrosine phosphatase dephosphorylates PGP to form phosphatidylglycerol (PG). Last, cardiolipin synthase catalyzes the synthesis of cardiolipin by transferring a phosphatidyl group from a second CDP-diacylglycerol to PG. It requires a divalent metal cation cofactor.

Steps:
1. NADH + Dihydroxyacetone phosphate + Hydrogen Ion => NAD + Glycerol 3-phosphate; catalysed by Glycerol-3-phosphate dehydrogenase [NAD(+)], cytoplasmic (GPD1)
2. Glycerol 3-phosphate + cis-Vaccenoyl-CoA => Coenzyme A + LPA(18:1(11Z)/0:0); catalysed by Dihydroxyacetone phosphate acyltransferase (GNPAT)
3. Clupanodonoyl-CoA + LPA(18:1(11Z)/0:0) => Coenzyme A + PA(18:1(11Z)/22:5(7Z,10Z,13Z,16Z,19Z)); catalysed by 1-acyl-sn-glycerol-3-phosphate acyltransferase delta (AGPAT4)
4. Transport: PA(18:1(11Z)/22:5(7Z,10Z,13Z,16Z,19Z)) [Mitochondrial Outer Membrane] => PA(18:1(11Z)/22:5(7Z,10Z,13Z,16Z,19Z)) [Mitochondrial Inner Membrane]
5. Cytidine triphosphate + PA(18:1(11Z)/22:5(7Z,10Z,13Z,16Z,19Z)) => CDP-DG(18:1(11Z)/22:5(7Z,10Z,13Z,16Z,19Z)) + Pyrophosphate; catalysed by Phosphatidate cytidylyltransferase 2 (CDS2); EC 2.7.7.41
6. CDP-DG(18:1(11Z)/22:5(7Z,10Z,13Z,16Z,19Z)) + Glycerol 3-phosphate => Cytidine monophosphate + PGP(18:1(11Z)/22:5(7Z,10Z,13Z,16Z,19Z)); catalysed by CDP-diacylglycerol--glycerol-3-phosphate 3-phosphatidyltransferase, mitochondrial (PGS1); EC 2.7.8.5
7. Water + PGP(18:1(11Z)/22:5(7Z,10Z,13Z,16Z,19Z)) => Phosphate + PG(18:1(11Z)/22:5(7Z,10Z,13Z,16Z,19Z)); catalysed by Protein tyrosine phosphatase, mitochondrial 1 (PTPMT1)
8. CDP-DG(22:5(4Z,7Z,10Z,13Z,16Z)/22:5(7Z,10Z,13Z,16Z,19Z)) + PG(18:1(11Z)/22:5(7Z,10Z,13Z,16Z,19Z)) => Cytidine monophosphate + CL(18:1(11Z)/22:5(7Z,10Z,13Z,16Z,19Z)/22:5(4Z,7Z,10Z,13Z,16Z)/22:5(7Z,10Z,13Z,16Z,19Z)); catalysed by CRLS1 protein (CRLS1)

Linked pathways:
Glycolysis via Dihydroxyacetone phosphate

Proteins:
Glycerol-3-phosphate dehydrogenase [NAD(+)], cytoplasmic (GPD1, Q5EA88); Phosphatidate cytidylyltransferase 2 (CDS2, A0JNC1); Dihydroxyacetone phosphate acyltransferase (GNPAT, A4IF87); CDP-diacylglycerol--glycerol-3-phosphate 3-phosphatidyltransferase, mitochondrial (PGS1, Q2KJ28); CRLS1 protein (CRLS1, A5PJS7); Protein tyrosine phosphatase, mitochondrial 1 (PTPMT1, Q2NKZ7); 1-acyl-sn-glycerol-3-phosphate acyltransferase delta (AGPAT4, Q5E9R2)

Metabolites:
CDP-DG(18:1(11Z)/22:5(7Z,10Z,13Z,16Z,19Z)); CDP-DG(22:5(4Z,7Z,10Z,13Z,16Z)/22:5(7Z,10Z,13Z,16Z,19Z)); CL(18:1(11Z)/22:5(7Z,10Z,13Z,16Z,19Z)/22:5(4Z,7Z,10Z,13Z,16Z)/22:5(7Z,10Z,13Z,16Z,19Z)); Clupanodonoyl-CoA; Coenzyme A; Cytidine monophosphate; Cytidine triphosphate; Dihydroxyacetone phosphate; Glycerol 3-phosphate; Hydrogen Ion; LPA(18:1(11Z)/0:0); NAD; NADH; PA(18:1(11Z)/22:5(7Z,10Z,13Z,16Z,19Z)); PG(18:1(11Z)/22:5(7Z,10Z,13Z,16Z,19Z)); PGP(18:1(11Z)/22:5(7Z,10Z,13Z,16Z,19Z)); Phosphate; Pyrophosphate; Water; cis-Vaccenoyl-CoA